MetaCyc:glycolysis I (from glucose 6-phosphate) in an organism or community that the file does not name
Subsystem of Model Exported from COBRA Toolbox (emilpaulitz/PCM), a genome-scale metabolic model of an organism or community that the file does not name. It holds 11 reactions and 77 genes.

1. 2-phospho-D-glycerate hydro-lyase (phosphoenolpyruvate-forming) (R00658), EC 4.2.1.11
   2-Phosphoglycerate <=> H2O, water + Phosphoenolpyruvate  (chloroplast)
   Genes: LOC122020412 or LOC122023635 or lcl_NC_056002.1_prot_XP_042434268.1_706 or lcl_NC_056003.1_prot_XP_042437798.1_854

2. D-Fructose-1,6-bisphosphate 1-phosphohydrolase (R00762), EC 3.1.3.11
   H2O, water + Fructose 1,6-bisphosphate => Orthophosphate + 2 H+, proton + D-Fructose 6-phosphate  (chloroplast)
   Genes: LOC122015492 or lcl_NC_055986.1_prot_XP_042464199.1_343 or lcl_NC_055987.1_prot_XP_042428344.1_277

3. ATP:D-fructose-6-phosphate 1-phosphotransferase (R00756), EC 2.7.1.11
   Adenosine 5-triphosphate + H+, proton + D-Fructose 6-phosphate => Adenosine 5-diphosphate + Fructose 1,6-bisphosphate  (chloroplast)
   Genes: LOC122027597 or LOC122030125 or LOC122038554

4. ATP:3-phospho-D-glycerate 1-phosphotransferase (R01512), EC 2.7.2.3
   Adenosine 5-triphosphate + 3-Phosphoglycerate <=> Adenosine 5-diphosphate + 3-Phospho-D-glyceroyl phosphate  (chloroplast)
   Genes: LOC122011769 or LOC122015882 or LOC122034550 or lcl_NC_055986.1_prot_XP_042383494.1_3354 or lcl_NC_055987.1_prot_XP_042449782.1_3313 or lcl_NC_055998.1_prot_XP_042411106.1_255 or lcl_NC_055999.1_prot_XP_042415852.1_317 or lcl_NC_056000.1_prot_XP_042421438.1_3996 or lcl_NC_056000.1_prot_XP_042424080.1_89 or lcl_NC_056001.1_prot_XP_042426656.1_3804 or lcl_NC_056001.1_prot_XP_042428896.1_81

5. Pyr kinase (PyrK_h), EC 2.7.1.40
   Adenosine 5-diphosphate + Phosphoenolpyruvate + H+, proton => Adenosine 5-triphosphate + Pyruvate  (chloroplast)
   Genes: (At1g32440 and (lcl_NC_055986.1_prot_XP_042387355.1_3913 or lcl_NC_055986.1_prot_XP_042473652.1_1737 or lcl_NC_055987.1_prot_XP_042439296.1_1756 or lcl_NC_055987.1_prot_XP_042453314.1_3898 or lcl_NC_056000.1_prot_XP_042424599.1_678 or lcl_NC_056001.1_prot_XP_042427274.1_534)) or ((lcl_NC_055986.1_prot_XP_042387355.1_3913 or lcl_NC_055986.1_prot_XP_042473652.1_1737 or lcl_NC_055987.1_prot_XP_042439296.1_1756 or lcl_NC_055987.1_prot_XP_042453314.1_3898 or lcl_NC_056000.1_prot_XP_042424599.1_678 or lcl_NC_056001.1_prot_XP_042427274.1_534) and At5g52920)

6. ATP:pyruvate,water phosphotransferase (R00199), EC 2.7.9.2
   H2O, water + Adenosine 5-triphosphate + Pyruvate => Orthophosphate + Adenosine 5-monophosphate + Phosphoenolpyruvate + 2 H+, proton  (chloroplast)
   Genes: GRMZM2G412611_T01.CDS
   Note: Evidence and GPR from Uniprot or BRENDA

7. D-glyceraldehyde-3-phosphate:NAD+ oxidoreductase (phosphorylating) (R01061), EC 1.2.1.12, 1.2.1.59
   Nicotinamide adenine dinucleotide + Orthophosphate + Glyceraldehyde 3-phosphate <=> Nicotinamide adenine dinucleotide - reduced + H+, proton + 3-Phospho-D-glyceroyl phosphate  (chloroplast)
   Genes: LOC121969481 or LOC121974606 or LOC121974609 or LOC121981027 or LOC122000610 or LOC122004903 or LOC122021890 or LOC122029916 or LOC122053026 or lcl_NC_055999.1_prot_XP_042415687.1_116

8. D-fructose-1,6-bisphosphate D-glyceraldehyde-3-phosphate-lyase (glycerone-phosphate-forming) (R01068), EC 4.1.2.13
   Fructose 1,6-bisphosphate <=> 4 H+, proton + Dihydroxyacetone phosphate + Glyceraldehyde 3-phosphate  (chloroplast)
   Genes: LOC122020478 or LOC122023892 or LOC122041348 or LOC122045849 or LOC122051090 or LOC122055951 or lcl_NC_055988.1_prot_XP_042456927.1_1562 or lcl_NC_055988.1_prot_XP_042460484.1_3250 or lcl_NC_055989.1_prot_XP_042462172.1_1538 or lcl_NC_055990.1_prot_XP_042467975.1_308 or lcl_NC_055991.1_prot_XP_042473588.1_1080 or lcl_NC_055992.1_prot_XP_042378665.1_4263 or lcl_NC_056000.1_prot_XP_042423470.1_4812 or lcl_NC_056002.1_prot_XP_042434357.1_2461 or lcl_NC_056003.1_prot_XP_042438248.1_2622

9. D-glyceraldehyde-3-phosphate aldose-ketose-isomerase (R01015), EC 5.3.1.1
   Glyceraldehyde 3-phosphate <=> Dihydroxyacetone phosphate  (chloroplast)
   Genes: LOC121982008 or LOC122017101 or LOC122026418 or LOC122028850 or LOC122038144

10. alpha-D-Glucose 6-phosphate ketol-isomerase (R02740), EC 5.3.1.9
   alpha-D-Glucose 6-phosphate <=> D-Fructose 6-phosphate  (chloroplast)
   Genes: LOC122000855 or LOC122005146 or LOC122019580 or lcl_NC_055986.1_prot_XP_042468059.1_937 or lcl_NC_055987.1_prot_XP_042432972.1_904 or lcl_NC_055998.1_prot_XP_042411261.1_462 or lcl_NC_055998.1_prot_XP_042411262.1_463 or lcl_NC_055998.1_prot_XP_042411263.1_464 or lcl_NC_055998.1_prot_XP_042411264.1_465 or lcl_NC_055999.1_prot_XP_042416006.1_532 or lcl_NC_055999.1_prot_XP_042416007.1_533 or lcl_NC_055999.1_prot_XP_042416008.1_534 or lcl_NC_055999.1_prot_XP_042416009.1_535 or lcl_NC_055999.1_prot_XP_042416010.1_536

11. D-phosphoglycerate 2,3-phosphomutase (R01518), EC 5.4.2.11, 5.4.2.12
   2-Phosphoglycerate <=> 3-Phosphoglycerate  (chloroplast)
   Genes: LOC121997572 or LOC122041517 or LOC122046029